Streptomycin biosynthesis in Lactobacillus delbrueckii subsp. lactis
Subsystem of Lactobacillus delbrueckii subsp. lactis strain KCCM 34717 (Tjmoutinho/Lactobacillus), a genome-scale metabolic model of Lactobacillus delbrueckii subsp. lactis. It holds 6 reactions and 7 genes.
The model file names no subsystems; reactions are grouped by the subsystem or pathway that their identifiers have in BiGG, VMH, KEGG or MetaCyc, so a group may be only a fragment of its pathway.

1. dTTP:alpha-D-glucose-1-phosphate thymidylyltransferase (rxn01675_c), EC 2.7.7.24
   Glucose-1-phosphate + TTP ⇌ PPi + dTDPglucose  (cytosol)
   Genes: 29397_._15_._peg_._2148

2. dTDPglucose 4,6-hydro-lyase (rxn01997_c), EC 4.2.1.46
   dTDPglucose → H2O + dTDP-4-oxo-6-deoxy-D-glucose  (cytosol)
   Genes: 29397_._15_._peg_._2147

3. dTDP-4-dehydro-6-deoxy-D-glucose 3,5-epimerase (rxn02000_c), EC 5.1.3.13
   dTDP-4-oxo-6-deoxy-D-glucose ⇌ dTDP-4-oxo-L-rhamnose  (cytosol)
   Genes: 29397_._15_._peg_._2149

4. dTDP-6-deoxy-L-mannose:NADP+ 4-oxidoreductase (rxn02003_c), EC 1.1.1.133
   NADP + dTDP-rhamnose ⇌ NADPH + H+ + dTDP-4-oxo-L-rhamnose  (cytosol)
   Genes: 29397_._15_._peg_._2150 or 29397_._15_._peg_._2150

5. ATP:streptomycin 6-phosphotransferase (rxn01593_c), EC 2.7.1.72
   ATP + Streptomycin ⇌ ADP + Streptomycin 6-phosphate  (cytosol)
   Genes: 29397_._15_._peg_._1700 or 29397_._15_._peg_._1701

6. ATP:D-glucose 6-phosphotransferase (rxn00216_c), EC 2.7.1.1, 2.7.1.2
   ATP + D-Glucose ⇌ ADP + H+ + D-glucose-6-phosphate  (cytosol)
   Genes: 29397_._15_._peg_._1730

Genes: 29397_._15_._peg_._2149, 29397_._15_._peg_._2147, 29397_._15_._peg_._2148, 29397_._15_._peg_._1700, 29397_._15_._peg_._1701, 29397_._15_._peg_._1730, 29397_._15_._peg_._2150